AGORA2 Streptococcus pneumoniae SPN033038: Transport, extracellular
Organism: Streptococcus pneumoniae SPN033038
141 reactions and 129 genes.

reaction | equation | compartment | EC | gene rule | PMID
4ABZt2: 4-aminobenzoic acid transport via proton symport | 4-Aminobenzoate [extracellular space] + proton [extracellular space] → 4-Aminobenzoate [cytosol] + proton [cytosol] | several | - | - | -
ACALDt: Acetaldehyde Reversible Transport | Acetaldehyde [extracellular space] ⇌ Acetaldehyde [cytosol] | several | - | - | -
ACGAMt2: N-acetylglucosamine transport via proton symport irreversible | N-acetyl-D-glucosamine [extracellular space] + proton [extracellular space] → N-acetyl-D-glucosamine [cytosol] + proton [cytosol] | several | - | - | -
ACGApts: N-Acetyl-D-glucosamine transport via PEP:Pyr PTS | N-acetyl-D-glucosamine [extracellular space] + Phosphoenolpyruvate [cytosol] → N-acetyl-D-glucosamine 6-phosphate(2-) [cytosol] + Pyruvate [cytosol] | several | 2.7.1.69 | unknown gene and SPN033038_RS00750 and SPN033038_RS03155 and SPN033038_RS03155 | -
ACNAMabc: N-acetylneuraminic acid uptake via ABC transporter | N-acetylneuraminate [extracellular space] + ATP [cytosol] + Water [cytosol] → N-acetylneuraminate [cytosol] + ADP [cytosol] + proton [cytosol] + hydrogenphosphate [cytosol] | several | - | - | -
ACtr: acetate transporter | Acetate [extracellular space] ⇌ Acetate [cytosol] | several | - | - | -
ADEt2: adenine transport in via proton symport | Adenine [extracellular space] + proton [extracellular space] → Adenine [cytosol] + proton [cytosol] | several | - | - | -
ALAASPabc: L-alanyl-L-aspartate transport via ABC system | L-alanyl-L-aspartate [extracellular space] + ATP [cytosol] + Water [cytosol] → ADP [cytosol] + L-alanyl-L-aspartate [cytosol] + proton [cytosol] + hydrogenphosphate [cytosol] | several | - | SPN033038_RS04240 or SPN033038_RS04250 or SPN033038_RS04245 or (SPN033038_RS04260 or SPN033038_RS08170 or SPN033038_RS02365 or SPN033038_RS10455 or SPN033038_RS12260) | -
ALAGLNabc: L-alanyl-L-glutamine transport via ABC system | L-alanyl-L-glutamine [extracellular space] + ATP [cytosol] + Water [cytosol] → ADP [cytosol] + L-alanyl-L-glutamine [cytosol] + proton [cytosol] + hydrogenphosphate [cytosol] | several | - | SPN033038_RS04240 or SPN033038_RS04250 or SPN033038_RS04245 or (SPN033038_RS12260 or SPN033038_RS10455 or SPN033038_RS08170 or SPN033038_RS02365 or SPN033038_RS04260) | -
ALAGLUabc: L-alanyl-L-glutamate transport via ABC system | L-alanyl-L-glutamate [extracellular space] + ATP [cytosol] + Water [cytosol] → ADP [cytosol] + L-alanyl-L-glutamate [cytosol] + proton [cytosol] + hydrogenphosphate [cytosol] | several | - | SPN033038_RS04240 or SPN033038_RS04250 or SPN033038_RS04245 or (SPN033038_RS10455 or SPN033038_RS12260 or SPN033038_RS04260 or SPN033038_RS08170 or SPN033038_RS02365) | -
ALAGLYabc: L-alanylglycine transport via ABC system | L-alanylglycine [extracellular space] + ATP [cytosol] + Water [cytosol] → ADP [cytosol] + L-alanylglycine [cytosol] + proton [cytosol] + hydrogenphosphate [cytosol] | several | - | SPN033038_RS04240 or SPN033038_RS04250 or SPN033038_RS04245 or (SPN033038_RS08170 or SPN033038_RS02365 or SPN033038_RS04260 or SPN033038_RS12260 or SPN033038_RS10455) | -
ALAHISabc: L-alanyl-L-histidine transport via ABC system | L-alanyl-L-histidine [extracellular space] + ATP [cytosol] + Water [cytosol] → ADP [cytosol] + L-alanyl-L-histidine [cytosol] + proton [cytosol] + hydrogenphosphate [cytosol] | several | - | SPN033038_RS04240 or SPN033038_RS04250 or SPN033038_RS04245 or (SPN033038_RS10455 or SPN033038_RS12260 or SPN033038_RS04260 or SPN033038_RS08170 or SPN033038_RS02365) | -
ALALEUabc: L-alanyl-L-leucine transport via ABC system | L-alanyl-L-leucine [extracellular space] + ATP [cytosol] + Water [cytosol] → ADP [cytosol] + L-alanyl-L-leucine [cytosol] + proton [cytosol] + hydrogenphosphate [cytosol] | several | - | SPN033038_RS04240 or SPN033038_RS04250 or SPN033038_RS04245 or (SPN033038_RS02365 or SPN033038_RS08170 or SPN033038_RS04260 or SPN033038_RS12260 or SPN033038_RS10455) | -
ALATHRabc: L-alanyl-L-threonine transport via ABC system | L-alanyl-L-threonine [extracellular space] + ATP [cytosol] + Water [cytosol] → ADP [cytosol] + L-alanyl-L-threonine [cytosol] + proton [cytosol] + hydrogenphosphate [cytosol] | several | - | SPN033038_RS04240 or SPN033038_RS04250 or SPN033038_RS04245 or (SPN033038_RS04260 or SPN033038_RS02365 or SPN033038_RS08170 or SPN033038_RS10455 or SPN033038_RS12260) | -
ALAt2r: L-Alanine Reversible Transport via Proton Symport | L-alanine [extracellular space] + proton [extracellular space] ⇌ L-alanine [cytosol] + proton [cytosol] | several | - | - | -
ARBTpts: arbutin transport via PEP:Pyr PTS | Arbutin [extracellular space] + Phosphoenolpyruvate [cytosol] → Arbutin 6-phosphate [cytosol] + Pyruvate [cytosol] | several | - | SPN033038_RS09140 and SPN033038_RS09140 and SPN033038_RS09140 and unknown gene and SPN033038_RS00750 | -
ARBabc: L-arabinose transport via ABC system | L-arabinose [extracellular space] + ATP [cytosol] + Water [cytosol] → ADP [cytosol] + L-arabinose [cytosol] + proton [cytosol] + hydrogenphosphate [cytosol] | several | 3.6.3.17 | ((SPN033038_RS03745 or SPN033038_RS04290) and (SPN033038_RS06750 or SPN033038_RS03740 or SPN033038_RS04285 or SPN033038_RS01425 or SPN033038_RS11850) and (SPN033038_RS03725 or SPN033038_RS04280)) or SPN033038_RS02640 | -
ARGabc: L-arginine transport via ABC system | L-arginine [extracellular space] + ATP [cytosol] + Water [cytosol] → ADP [cytosol] + L-arginine [cytosol] + proton [cytosol] + hydrogenphosphate [cytosol] | several | 3.6.3.21 | 869312.3.2186_30.peg | -
r1667: Y+Lat2 Utilized Transport | L-arginine [extracellular space] + Ornithine [cytosol] ⇌ L-arginine [cytosol] + Ornithine [extracellular space] | several | - | 869312.3.1152.peg | -
ARGt2: L arginine transport in via proton symport | L-arginine [extracellular space] + proton [extracellular space] → L-arginine [cytosol] + proton [cytosol] | several | - | - | -
ASNt2r: L-asparagine reversible transport via proton symport | L-asparagine [extracellular space] + proton [extracellular space] ⇌ L-asparagine [cytosol] + proton [cytosol] | several | - | - | -
ASPt2r: L-aspartate reversible transport via proton symport | L-aspartate [extracellular space] + proton [extracellular space] ⇌ L-aspartate [cytosol] + proton [cytosol] | several | - | - | -
BTNabc: Biotin transport via ABC system | ATP [cytosol] + Biotin [extracellular space] + Water [cytosol] → ADP [cytosol] + Biotin [cytosol] + proton [cytosol] + hydrogenphosphate [cytosol] | several | - | 869312.3.2146_16.peg | -
CAt4i: Calcium transport via proton antiport, irreversible | calcium(2+) [extracellular space] + proton [cytosol] → calcium(2+) [cytosol] + proton [extracellular space] | several | - | - | -
CD2abc1: cadmium transport out via ABC system | ATP [cytosol] + Cadmium [cytosol] + Water [cytosol] → ADP [cytosol] + Cadmium [extracellular space] + proton [cytosol] + hydrogenphosphate [cytosol] | several | 3.6.3.3, 3.6.3.46 | SPN033038_RS09855 or SPN033038_RS05820 | -
CD2t6r: cadmium transport out via antiport, reversible | Cadmium [cytosol] + proton [extracellular space] + potassium [extracellular space] ⇌ Cadmium [extracellular space] + proton [cytosol] + potassium [cytosol] | several | - | SPN033038_RS04080 | -
Kt1r: potassium transport via uniport reversible (facilitated diffusion) | potassium [extracellular space] ⇌ potassium [cytosol] | several | - | - | -
Kt3: potassium proton antiporter irreversible | proton [extracellular space] + potassium [cytosol] → proton [cytosol] + potassium [extracellular space] | several | - | (SPN033038_RS06695 or SPN033038_RS08645) or (SPN033038_RS06700 or SPN033038_RS08650) | -
ZN2t4: Zinc transport out via antiport | proton [extracellular space] + potassium [extracellular space] + Zinc [cytosol] ⇌ proton [cytosol] + potassium [cytosol] + Zinc [extracellular space] | several | - | SPN033038_RS04080 | -
ZNabc: zinc transport via ABC system | ATP [cytosol] + Water [cytosol] + Zinc [extracellular space] → ADP [cytosol] + proton [cytosol] + hydrogenphosphate [cytosol] + Zinc [cytosol] | several | 3.6.3.5 | SPN033038_RS05440 and SPN033038_RS05445 and unknown gene | -
CELBpts: cellobiose transport via PEPPyr PTS | cellobiose [extracellular space] + Phosphoenolpyruvate [cytosol] → 6-Phospho-beta-D-glucosyl-(1,4)-D-glucose [cytosol] + Pyruvate [cytosol] | several | - | ((SPN033038_RS03835 or SPN033038_RS07825 or SPN033038_RS03810 or SPN033038_RS06285 or SPN033038_RS08620 or SPN033038_RS07560) and (SPN033038_RS06275 or SPN033038_RS03815 or SPN033038_RS07815 or SPN033038_RS07550)) or (SPN033038_RS06280 or SPN033038_RS07805 or SPN033038_RS07555 or SPN033038_RS03820) | -
CGLYabc: L-cysteinylglycine transport via ABC system | ATP [cytosol] + L-cysteinylglycine [extracellular space] + Water [cytosol] → ADP [cytosol] + L-cysteinylglycine [cytosol] + proton [cytosol] + hydrogenphosphate [cytosol] | several | - | SPN033038_RS04240 or SPN033038_RS04250 or SPN033038_RS04245 or (SPN033038_RS02365 or SPN033038_RS08170 or SPN033038_RS04260 or SPN033038_RS12260 or SPN033038_RS10455) | -
CO2t: CO2 Transporter via Diffusion | Carbon dioxide [extracellular space] ⇌ Carbon dioxide [cytosol] | several | - | - | -
COBALTt5: cobalt transport in/out via permease (no H+) | Co2+ [cytosol] ⇌ Co2+ [extracellular space] | several | - | SPN033038_RS07250 or SPN033038_RS03485 | -
CYSabc: L-cysteine transport via ABC system | ATP [cytosol] + L-cysteine [extracellular space] + Water [cytosol] → ADP [cytosol] + L-cysteine [cytosol] + proton [cytosol] + hydrogenphosphate [cytosol] | several | 3.6.3.21 | 869312.3.1471_19.peg or 869312.3.1473_19.peg or 869312.3.1970_19.peg or 869312.3.439_20.peg | -
DAPabc: M-diaminopimelic acid ABC transport | meso-2,6-Diaminoheptanedioate [extracellular space] + ATP [cytosol] + Water [cytosol] → meso-2,6-Diaminoheptanedioate [cytosol] + ADP [cytosol] + proton [cytosol] + hydrogenphosphate [cytosol] | several | - | - | -
DFDCYTDabc: Gemcitabine (2,2-difluorodeoxycytidine) Purine nucleoside ABC transporter | ATP [cytosol] + Gemcitabine [extracellular space] + Water [cytosol] → ADP [cytosol] + Gemcitabine [cytosol] + proton [cytosol] + hydrogenphosphate [cytosol] | several | - | 869312.3.2210_23.peg or 869312.3.2211_24.peg or 869312.3.2212_25.peg | -
DFDURIte: 2,2-Difluorodeoxyuridine export | 2,2-Difluorodeoxyuridine [cytosol] → 2,2-Difluorodeoxyuridine [extracellular space] | several | - | 869312.3.2210_23.peg or 869312.3.2211_24.peg or 869312.3.2212_25.peg | -
ETOHt2r: ethanol reversible transport via proton symport | Ethanol [extracellular space] + proton [extracellular space] ⇌ Ethanol [cytosol] + proton [cytosol] | several | - | - | -
FE2abc: iron (II) transport via ABC system | ATP [cytosol] + Fe2+ [extracellular space] + Water [cytosol] → ADP [cytosol] + Fe2+ [cytosol] + proton [cytosol] + hydrogenphosphate [cytosol] | several | - | - | -
FE3abc: iron (III) transport via ABC system | ATP [cytosol] + Fe3+ [extracellular space] + Water [cytosol] → ADP [cytosol] + Fe3+ [cytosol] + proton [cytosol] + hydrogenphosphate [cytosol] | several | 3.6.3.30 | - | -
FOLABCCte: Folate Transport by ABCa11 | ATP [cytosol] + Folate [cytosol] + Water [cytosol] → ADP [cytosol] + Folate [extracellular space] + proton [cytosol] + hydrogenphosphate [cytosol] | several | - | 869312.3.1075_27.peg | -
FORt: formate transport via diffusion | Formate [extracellular space] ⇌ Formate [cytosol] | several | - | - | -
FRUpts: D-fructose transport via PEP:Pyr PTS | D-Fructose [extracellular space] + Phosphoenolpyruvate [cytosol] → D-Fructose 1-phosphate [cytosol] + Pyruvate [cytosol] | several | - | SPN033038_RS10560 and SPN033038_RS10560 and unknown gene and SPN033038_RS00750 and SPN033038_RS10560 | -
FRUt1r: Transport of D-Fructose via Uniport | D-Fructose [extracellular space] ⇌ D-Fructose [cytosol] | several | - | - | -
GALTpts: Galactitol transport via PEP:Pyr PTS | galactitol [extracellular space] + Phosphoenolpyruvate [cytosol] → Galactitol 1-phosphate [cytosol] + Pyruvate [cytosol] | several | - | unknown genes and SPN033038_RS00750 and unknown gene | -
GALabc: D-galactose transport via ABC system | ATP [cytosol] + D-Galactose [extracellular space] + Water [cytosol] → ADP [cytosol] + D-Galactose [cytosol] + proton [cytosol] + hydrogenphosphate [cytosol] | several | 3.6.3.17 | - | -
GAMpts: D-glucosamine transport via PEP:Pyr PTS | D-Glucosamine [extracellular space] + Phosphoenolpyruvate [cytosol] → D-Glucosamine 6-phosphate [cytosol] + Pyruvate [cytosol] | several | - | unknown gene and SPN033038_RS00750 | -
GCALDt: Glycoaldehydye reversible transport | glycolaldehyde [extracellular space] ⇌ glycolaldehyde [cytosol] | several | - | - | -
GLCURt2r: glucuronate transport in via proton symport | D-glucuronate [extracellular space] + proton [extracellular space] ⇌ D-glucuronate [cytosol] + proton [cytosol] | several | - | - | -
GLCabc: D-glucose transport via ABC system | ATP [cytosol] + D-glucose [extracellular space] + Water [cytosol] → ADP [cytosol] + D-glucose [cytosol] + proton [cytosol] + hydrogenphosphate [cytosol] | several | 3.6.3.17 | ((SPN033038_RS03725 or SPN033038_RS04280) and (SPN033038_RS04285 or SPN033038_RS03740 or SPN033038_RS06750 or SPN033038_RS11850 or SPN033038_RS01425) and (SPN033038_RS03745 or SPN033038_RS04290)) or SPN033038_RS02640 | -
GLCpts: D-glucose transport via PEP:Pyr PTS | D-glucose [extracellular space] + Phosphoenolpyruvate [cytosol] → D-Glucose 6-phosphate [cytosol] + Pyruvate [cytosol] | several | - | (unknown gene and SPN033038_RS00750 and unknown genes or (SPN033038_RS09990 and SPN033038_RS09990) | -
GLUt2r: L-glutamate transport via proton symport, reversible | L-glutamate [extracellular space] + proton [extracellular space] ⇌ L-glutamate [cytosol] + proton [cytosol] | several | - | - | -
GLYASNabc: Glycyl-L-asparagine transport via ABC system | ATP [cytosol] + Glycyl-L-asparagine [extracellular space] + Water [cytosol] → ADP [cytosol] + Glycyl-L-asparagine [cytosol] + proton [cytosol] + hydrogenphosphate [cytosol] | several | - | SPN033038_RS04240 or SPN033038_RS04250 or SPN033038_RS04245 or (SPN033038_RS10455 or SPN033038_RS12260 or SPN033038_RS04260 or SPN033038_RS08170 or SPN033038_RS02365) | -
GLYASPabc: Glycyl-L-aspartate transport via ABC system | ATP [cytosol] + Glycyl-L-aspartate [extracellular space] + Water [cytosol] → ADP [cytosol] + Glycyl-L-aspartate [cytosol] + proton [cytosol] + hydrogenphosphate [cytosol] | several | - | SPN033038_RS04240 or SPN033038_RS04250 or SPN033038_RS04245 or (SPN033038_RS12260 or SPN033038_RS10455 or SPN033038_RS02365 or SPN033038_RS08170 or SPN033038_RS04260) | -
GLYBabc: Glycine betaine transport via ABC system | ATP [cytosol] + glycine betaine [extracellular space] + Water [cytosol] → ADP [cytosol] + glycine betaine [cytosol] + proton [cytosol] + hydrogenphosphate [cytosol] | several | - | SPN033038_RS04100 or SPN033038_RS04095 | -
GLYCYSabc: Gly-Cys ABC transporter | ATP [cytosol] + Gly-Cys [extracellular space] + Water [cytosol] → ADP [cytosol] + Gly-Cys [cytosol] + proton [cytosol] + hydrogenphosphate [cytosol] | several | - | SPN033038_RS04240 or SPN033038_RS04250 or SPN033038_RS04245 or (SPN033038_RS12260 or SPN033038_RS10455 or SPN033038_RS08170 or SPN033038_RS02365 or SPN033038_RS04260) | -
GLYCt: Glycerol Transport via Channel | Glycerol [cytosol] ⇌ Glycerol [extracellular space] | several | - | SPN033038_RS05380 | -
GLYGLNabc: Glycyl-L-glutamine transport via ABC system | ATP [cytosol] + Glycyl-L-glutamine [extracellular space] + Water [cytosol] → ADP [cytosol] + Glycyl-L-glutamine [cytosol] + proton [cytosol] + hydrogenphosphate [cytosol] | several | - | SPN033038_RS04240 or SPN033038_RS04250 or SPN033038_RS04245 or (SPN033038_RS04260 or SPN033038_RS02365 or SPN033038_RS08170 or SPN033038_RS10455 or SPN033038_RS12260) | -
GLYGLUabc: Glycyl-L-glutamate transport via ABC system | ATP [cytosol] + Glycyl-L-glutamate [extracellular space] + Water [cytosol] → ADP [cytosol] + Glycyl-L-glutamate [cytosol] + proton [cytosol] + hydrogenphosphate [cytosol] | several | - | SPN033038_RS04240 or SPN033038_RS04250 or SPN033038_RS04245 or (SPN033038_RS08170 or SPN033038_RS02365 or SPN033038_RS04260 or SPN033038_RS12260 or SPN033038_RS10455) | -
GLYLEUPEPT1tc: Transport of Glycylleucine by the Apical Pept1 Amino Acid Transporters | Glycylleucine [extracellular space] + proton [extracellular space] → Glycylleucine [cytosol] + proton [cytosol] | several | - | SPN033038_RS04240 or SPN033038_RS04250 or SPN033038_RS04245 or (SPN033038_RS04260 or SPN033038_RS08170 or SPN033038_RS02365 or SPN033038_RS10455 or SPN033038_RS12260) | -
GLYMETabc: Glycyl-L-methionine transport via ABC system | ATP [cytosol] + Glycyl-L-methionine [extracellular space] + Water [cytosol] → ADP [cytosol] + Glycyl-L-methionine [cytosol] + proton [cytosol] + hydrogenphosphate [cytosol] | several | - | SPN033038_RS04240 or SPN033038_RS04250 or SPN033038_RS04245 or (SPN033038_RS10455 or SPN033038_RS12260 or SPN033038_RS04260 or SPN033038_RS02365 or SPN033038_RS08170) | -
GLYPHEabc: Glycyl-L-phenylalanine transport via ABC system | ATP [cytosol] + Glycylphenylalanine [extracellular space] + Water [cytosol] → ADP [cytosol] + Glycylphenylalanine [cytosol] + proton [cytosol] + hydrogenphosphate [cytosol] | several | - | SPN033038_RS04240 or SPN033038_RS04250 or SPN033038_RS04245 or (SPN033038_RS04260 or SPN033038_RS02365 or SPN033038_RS08170 or SPN033038_RS10455 or SPN033038_RS12260) | -
GLYPROabc: Glycyl-L-proline transport via ABC system | ATP [cytosol] + Glycylproline [extracellular space] + Water [cytosol] → ADP [cytosol] + Glycylproline [cytosol] + proton [cytosol] + hydrogenphosphate [cytosol] | several | - | SPN033038_RS04240 or SPN033038_RS04250 or SPN033038_RS04245 or (SPN033038_RS10455 or SPN033038_RS12260 or SPN033038_RS04260 or SPN033038_RS02365 or SPN033038_RS08170) | -
GLYTYRabc: Glycyl-L-tyrosine transport via ABC system | ATP [cytosol] + Glycyl-L-tyrosine [extracellular space] + Water [cytosol] → ADP [cytosol] + Glycyl-L-tyrosine [cytosol] + proton [cytosol] + hydrogenphosphate [cytosol] | several | - | SPN033038_RS04240 or SPN033038_RS04250 or SPN033038_RS04245 or (SPN033038_RS04260 or SPN033038_RS02365 or SPN033038_RS08170 or SPN033038_RS10455 or SPN033038_RS12260) | -
H2Ot: H2O Transport via Diffusion | Water [extracellular space] ⇌ Water [cytosol] | several | - | - | -
HEMEti: Heme transport via ABC system | ATP [cytosol] + Water [cytosol] + Protoheme [extracellular space] → ADP [cytosol] + proton [cytosol] + Protoheme [cytosol] + hydrogenphosphate [cytosol] | several | 3.6.3.41 | - | -
HG2abc: Mercury (Hg+2) ABC transporter | ATP [cytosol] + Water [cytosol] + Hg2+ [cytosol] → ADP [cytosol] + proton [cytosol] + Hg2+ [extracellular space] + hydrogenphosphate [cytosol] | several | - | SPN033038_RS05820 or SPN033038_RS09855 | -
HISt2r: L-histidine reversible transport via proton symport | proton [extracellular space] + L-histidine [extracellular space] ⇌ proton [cytosol] + L-histidine [cytosol] | several | - | - | -
HMPyrABC: Hydroxymethylpyrimidine transport via ABC | 4-Amino-5-hydroxymethyl-2-methylpyrimidine [extracellular space] + ATP [cytosol] + Water [cytosol] → 4-Amino-5-hydroxymethyl-2-methylpyrimidine [cytosol] + ADP [cytosol] + proton [cytosol] + hydrogenphosphate [cytosol] | several | - | 869312.3.2080_26.peg or 869312.3.2081_29.peg or 869312.3.2082_28.peg | -
ILEabc: L-isoleucine transport via ABC system | ATP [cytosol] + Water [cytosol] + L-isoleucine [extracellular space] → ADP [cytosol] + proton [cytosol] + L-isoleucine [cytosol] + hydrogenphosphate [cytosol] | several | - | 869312.3.2108_22.peg or 869312.3.2110_23.peg or 869312.3.2111_26.peg or 869312.3.2112_25.peg or 869312.3.2113_24.peg | -
ILEtec: Transport of L-Isoleucine  via Diffusion | L-isoleucine [extracellular space] ⇌ L-isoleucine [cytosol] | several | - | 869312.3.1469_29.peg | -
ILEt2: L isoleucine transport in via proton symport | proton [extracellular space] + L-isoleucine [extracellular space] → proton [cytosol] + L-isoleucine [cytosol] | several | - | SPN033038_RS09370 | -
ILEt4: Transport of L-Isoleucine  via Sodium Symport | L-isoleucine [extracellular space] + Sodium [extracellular space] → L-isoleucine [cytosol] + Sodium [cytosol] | several | - | 869312.3.1978_27.peg | -
INULINabc: Inulin import through ABC transport system | ATP [cytosol] + Water [cytosol] + Chicory inulin [extracellular space] → ADP [cytosol] + proton [cytosol] + Chicory inulin [cytosol] + hydrogenphosphate [cytosol] | several | - | - | -
LACpts: Lactose transport via PEP:Pyr PTS | Lactose [extracellular space] + Phosphoenolpyruvate [cytosol] → Lactose 6-phosphate [cytosol] + Pyruvate [cytosol] | several | 2.8.3.1 | (SPN033038_RS08640 or SPN033038_RS00785) or (SPN033038_RS08630 or SPN033038_RS00790) or (SPN033038_RS00785 or SPN033038_RS08640) | -
LEUabc: L-leucine transport via ABC system | ATP [cytosol] + Water [cytosol] + L-leucine [extracellular space] → ADP [cytosol] + proton [cytosol] + L-leucine [cytosol] + hydrogenphosphate [cytosol] | several | - | 869312.3.2108_22.peg or 869312.3.2110_23.peg or 869312.3.2111_26.peg or 869312.3.2112_25.peg or 869312.3.2113_24.peg | -
LEUt2r: L-leucine reversible transport via proton symport | proton [extracellular space] + L-leucine [extracellular space] ⇌ proton [cytosol] + L-leucine [cytosol] | several | - | SPN033038_RS09370 | -
LEUt4: Transport of L-Leucine via Sodium Symport | L-leucine [extracellular space] + Sodium [extracellular space] → L-leucine [cytosol] + Sodium [cytosol] | several | - | 869312.3.1978_27.peg | -
LYSt2r: L-lysine reversible transport via proton symport | proton [extracellular space] + L-lysine [extracellular space] ⇌ proton [cytosol] + L-lysine [cytosol] | several | - | 869312.3.1795_28.peg | -
L_LACt2r: L-Lactate Reversible Transport via Proton Symport | proton [extracellular space] + L-lactate [extracellular space] ⇌ proton [cytosol] + L-lactate [cytosol] | several | - | - | -
MALTHXabc: maltohexaose transport via ABC system | ATP [cytosol] + Water [cytosol] + Maltohexaose [extracellular space] → ADP [cytosol] + proton [cytosol] + Maltohexaose [cytosol] + hydrogenphosphate [cytosol] | several | - | SPN033038_RS05775 or SPN033038_RS05770 or SPN033038_RS05780 | -
MALTTRabc: Maltotriose transport via ABC system | ATP [cytosol] + Water [cytosol] + maltotriose [extracellular space] → ADP [cytosol] + proton [cytosol] + maltotriose [cytosol] + hydrogenphosphate [cytosol] | several | 3.6.3 | SPN033038_RS05770 and SPN033038_RS05775 and SPN033038_RS05780 and unknown gene | -
MALTabc: maltose transport via ABC system | ATP [cytosol] + Water [cytosol] + Maltose [extracellular space] → ADP [cytosol] + proton [cytosol] + Maltose [cytosol] + hydrogenphosphate [cytosol] | several | 3.6.3.19 | ((SPN033038_RS04280 or SPN033038_RS03725) and (SPN033038_RS01425 or SPN033038_RS11850 or SPN033038_RS06750 or SPN033038_RS03740 or SPN033038_RS04285) and (SPN033038_RS04290 or SPN033038_RS03745)) or SPN033038_RS02640 or (SPN033038_RS05775 and SPN033038_RS05780 and SPN033038_RS05770) | -
MALTpts: maltose transport via PEP:Pyr PTS | Maltose [extracellular space] + Phosphoenolpyruvate [cytosol] → Maltose 6-phosphate [cytosol] + Pyruvate [cytosol] | several | - | SPN033038_RS09990 and unknown gene and SPN033038_RS00750 and SPN033038_RS09990 | -
MANTRabc: mannotriose transport via ABC transporter | ATP [cytosol] + Water [cytosol] + mannotriose (beta-1,4) [extracellular space] → ADP [cytosol] + proton [cytosol] + mannotriose (beta-1,4) [cytosol] + hydrogenphosphate [cytosol] | several | - | - | -
MANpts: D-mannose transport via PEP:Pyr PTS | D-Mannose [extracellular space] + Phosphoenolpyruvate [cytosol] → D-Mannose 6-phosphate [cytosol] + Pyruvate [cytosol] | several | - | (SPN033038_RS07710 or SPN033038_RS05490) or (unknown gene and SPN033038_RS00750 and SPN033038_RS07720 and SPN033038_RS07720 and (SPN033038_RS05485 or SPN033038_RS07715)) | -
METALAabc: L-methionyl-L-alanine transport via ABC system | ATP [cytosol] + Water [cytosol] + L-methionyl-L-alanine [extracellular space] → ADP [cytosol] + proton [cytosol] + L-methionyl-L-alanine [cytosol] + hydrogenphosphate [cytosol] | several | - | SPN033038_RS04240 or SPN033038_RS04250 or SPN033038_RS04245 or (SPN033038_RS12260 or SPN033038_RS10455 or SPN033038_RS02365 or SPN033038_RS08170 or SPN033038_RS04260) | -
METDabc: D-methionine transport via ABC system | ATP [cytosol] + Water [cytosol] + D-Methionine [extracellular space] → ADP [cytosol] + proton [cytosol] + D-Methionine [cytosol] + hydrogenphosphate [cytosol] | several | - | unknown gene and SPN033038_RS07115 and SPN033038_RS07100 | -
METSOX1abc: L-methionine S-oxide transport via ABC system | ATP [cytosol] + Water [cytosol] + L-Methionine Sulfoxide [extracellular space] → ADP [cytosol] + proton [cytosol] + L-Methionine Sulfoxide [cytosol] + hydrogenphosphate [cytosol] | several | - | SPN033038_RS07100 and unknown gene and SPN033038_RS07115 | -
METSOX2abc: L-methionine R-oxide transport via ABC system | ATP [cytosol] + Water [cytosol] + L-methionine-R-sulfoxide [extracellular space] → ADP [cytosol] + proton [cytosol] + L-methionine-R-sulfoxide [cytosol] + hydrogenphosphate [cytosol] | several | - | SPN033038_RS07100 and unknown gene and SPN033038_RS07115 | -
METabc: L-methionine transport via ABC system | ATP [cytosol] + Water [cytosol] + L-methionine [extracellular space] → ADP [cytosol] + proton [cytosol] + L-methionine [cytosol] + hydrogenphosphate [cytosol] | several | - | 869312.3.1474_25.peg or 869312.3.1476_23.peg or 869312.3.1477_24.peg or 869312.3.1818_26.peg or 869312.3.1820_27.peg or 869312.3.1821_28.peg or 869312.3.2040_23.peg or 869312.3.2291_23.peg or 869312.3.2292_23.peg or 869312.3.909_23.peg or 869312.3.985_23.peg | -
MK7te: Menaquinone secretion (menaquinone 7) | Menaquinone 7 [extracellular space] → Menaquinone 7 [cytosol] | several | - | - | -
MNLpts: mannitol transport via PEP:Pyr PTS | D-Mannitol [extracellular space] + Phosphoenolpyruvate [cytosol] → D-Mannitol 1-phosphate [cytosol] + Pyruvate [cytosol] | several | - | SPN033038_RS00750 and unknown genes | -
MNabc: manganese transport via ABC system | ATP [cytosol] + Water [cytosol] + Mn2+ [extracellular space] → ADP [cytosol] + proton [cytosol] + Mn2+ [cytosol] + hydrogenphosphate [cytosol] | several | 3.6.3.35 | SPN033038_RS02970 and SPN033038_RS02975 and SPN033038_RS02965 and unknown gene | -
NACabc: Nicotinic acid transport in via ABC transporter | ATP [cytosol] + Water [cytosol] + Nicotinate [extracellular space] → ADP [cytosol] + proton [cytosol] + Nicotinate [cytosol] + hydrogenphosphate [cytosol] | several | - | 869312.3.218.peg | -
NAt3_1: Sodium Proton Antiporter (H:Na Is 1:1) | proton [extracellular space] + Sodium [cytosol] ⇌ proton [cytosol] + Sodium [extracellular space] | several | - | SPN033038_RS09520 or (unknown gene and SPN033038_RS09520) | -
NCAMt2r: Nicotinamide transport by proton symport reversible | proton [cytosol] + Nicotinamide [cytosol] ⇌ proton [extracellular space] + Nicotinamide [extracellular space] | several | - | - | -
NH4tb: Transport of Ammonium ion | Ammonium [extracellular space] ⇌ Ammonium [cytosol] | several | 3.2.1.18 | - | -
NMNP: NMN permease | NMN [extracellular space] → NMN [cytosol] | several | - | 869312.3.879_8.peg | -
O2t5i: O2 transport in via diffusion | O2 [extracellular space] → O2 [cytosol] | several | - | - | -
PBt: Lead (Pb+2) ABC transporter | ATP [cytosol] + Water [cytosol] + Lead [cytosol] → ADP [cytosol] + proton [cytosol] + Lead [extracellular space] + hydrogenphosphate [cytosol] | several | - | SPN033038_RS09855 or SPN033038_RS05820 | -
PIabc: phosphate transport via ABC system | ATP [cytosol] + Water [cytosol] + hydrogenphosphate [extracellular space] → ADP [cytosol] + proton [cytosol] + 2 hydrogenphosphate [cytosol] | several | 3.6.3.27 | (SPN033038_RS05900 or SPN033038_RS01735) and (SPN033038_RS01725 or SPN033038_RS05890) and (SPN033038_RS05895 or SPN033038_RS01730) and (SPN033038_RS01715 or SPN033038_RS05885 or SPN033038_RS01720) | -
PIt7ir | 3 Sodium [extracellular space] + hydrogenphosphate [extracellular space] → 3 Sodium [cytosol] + hydrogenphosphate [cytosol] | several | - | SPN033038_RS08740 | -
PNTOabc: Pantothenate transport via ECF transporter | ATP [cytosol] + Water [cytosol] + (R)-Pantothenate [extracellular space] → ADP [cytosol] + proton [cytosol] + hydrogenphosphate [cytosol] + (R)-Pantothenate [cytosol] | several | - | - | -
PROabc: L-proline transport via ABC system | ATP [cytosol] + Water [cytosol] + L-proline [extracellular space] → ADP [cytosol] + proton [cytosol] + hydrogenphosphate [cytosol] + L-proline [cytosol] | several | - | SPN033038_RS04100 or SPN033038_RS04095 | -
PTRCabc: Putrescine-ABC transport | ATP [cytosol] + Water [cytosol] + Putrescine [extracellular space] → ADP [cytosol] + proton [cytosol] + hydrogenphosphate [cytosol] + Putrescine [cytosol] | several | 3.6.3.31 | SPN033038_RS01680 and SPN033038_RS01665 and unknown gene and SPN033038_RS01675 and SPN033038_RS01670 and unknown genes | -
PYDXNabc: Pyridoxine transport via ECF transporter | ATP [cytosol] + Water [cytosol] + Pyridoxine [extracellular space] → ADP [cytosol] + proton [cytosol] + hydrogenphosphate [cytosol] + Pyridoxine [cytosol] | several | - | 869312.3.582_18.peg | -
RAFFabc: raffinose transport via ABC system (import) | ATP [cytosol] + Water [cytosol] + Raffinose [extracellular space] → ADP [cytosol] + proton [cytosol] + hydrogenphosphate [cytosol] + Raffinose [cytosol] | several | - | - | -
RIBFLVt2r: riboflavin transport in via proton symport reversible | proton [extracellular space] + Riboflavin [extracellular space] ⇌ proton [cytosol] + Riboflavin [cytosol] | several | - | SPN033038_RS08685 | -
RIBFLVt3: Riboflavin Transport (ATP Dependent) | ATP [cytosol] + Water [cytosol] + Riboflavin [extracellular space] → ADP [cytosol] + proton [cytosol] + hydrogenphosphate [cytosol] + Riboflavin [cytosol] | several | - | 869312.3.1823.peg | -
SALCpts: salicin transport via PEP:Pyr PTS | Phosphoenolpyruvate [cytosol] + Salicin [extracellular space] → Pyruvate [cytosol] + Salicin 6-phosphate [cytosol] | several | - | SPN033038_RS09140 and SPN033038_RS09140 and SPN033038_RS00750 and unknown gene and SPN033038_RS09140 | -
SBTpts: D sorbitol transport via PEPPyr PTS | Phosphoenolpyruvate [cytosol] + D-glucitol [extracellular space] → Pyruvate [cytosol] + D-Sorbitol 6-phosphate [cytosol] | several | - | unknown genes and SPN033038_RS00750 and unknown gene | -
SO4t2: sulfate transport in via proton symport | proton [extracellular space] + sulfate [extracellular space] ⇌ proton [cytosol] + sulfate [cytosol] | several | - | - | -
SPMDabc: spermidine transport via ABC system | ATP [cytosol] + Water [cytosol] + Spermidine [extracellular space] → ADP [cytosol] + proton [cytosol] + hydrogenphosphate [cytosol] + Spermidine [cytosol] | several | 3.6.3.31 | unknown genes and SPN033038_RS01670 and unknown gene and SPN033038_RS01675 and SPN033038_RS01665 and SPN033038_RS01680 | -
SUCCt: Succinate transport via diffusion | Succinate [cytosol] ⇌ Succinate [extracellular space] | several | - | - | -
SUCpts: sucrose transport via PEP:Pyr PTS | Phosphoenolpyruvate [cytosol] + Sucrose [extracellular space] → Pyruvate [cytosol] + Sucrose 6-phosphate [cytosol] | several | 2.7.1.69 | SPN033038_RS00750 and unknown gene and SPN033038_RS03340 and SPN033038_RS03340 | -
THMabc: thiamine transport via ABC system | ATP [cytosol] + Water [cytosol] + Thiamin [extracellular space] → ADP [cytosol] + proton [cytosol] + hydrogenphosphate [cytosol] + Thiamin [cytosol] | several | - | 869312.3.1096_44.peg or 869312.3.1097_43.peg or 869312.3.1098_25.peg | -
THRt2r: L-threonine reversible transport via proton symport | proton [extracellular space] + L-threonine [extracellular space] ⇌ proton [cytosol] + L-threonine [cytosol] | several | - | - | -
TMAOt2r: Trimethylamine N-oxide transport via proton symport, reversible | proton [extracellular space] + Trimethylamine N-oxide [extracellular space] ⇌ proton [cytosol] + Trimethylamine N-oxide [cytosol] | several | - | - | -
TMAt2r: Trimethylamine transport via proton symport, reversible | proton [extracellular space] + trimethylamine [extracellular space] ⇌ proton [cytosol] + trimethylamine [cytosol] | several | - | - | -
TREpts: trehalose transport via PEP:Pyr PTS | Phosphoenolpyruvate [cytosol] + Trehalose [extracellular space] → Pyruvate [cytosol] + alpha,alpha-Trehalose 6-phosphate [cytosol] | several | 2.7.1.69 | SPN033038_RS04210 and unknown gene and SPN033038_RS00750 and SPN033038_RS04210 | -
URAt2: uracil transport in via proton symport | proton [extracellular space] + uracil [extracellular space] → proton [cytosol] + uracil [cytosol] | several | - | SPN033038_RS01250 | -
VALabc: L-valine transport via ABC system | ATP [cytosol] + Water [cytosol] + L-valine [extracellular space] → ADP [cytosol] + proton [cytosol] + hydrogenphosphate [cytosol] + L-valine [cytosol] | several | - | 869312.3.2108_22.peg or 869312.3.2110_23.peg or 869312.3.2111_26.peg or 869312.3.2112_25.peg or 869312.3.2113_24.peg | -
VALtec: L-Valine Transport via Diffusion (Extracellular to Cytosol) | L-valine [extracellular space] ⇌ L-valine [cytosol] | several | - | 869312.3.1469_29.peg | -
VALt2: L valine transport in via proton symport | proton [extracellular space] + L-valine [extracellular space] → proton [cytosol] + L-valine [cytosol] | several | - | SPN033038_RS09370 | -
VALt4: L-Valine Transport in via Sodium Symport | Sodium [extracellular space] + L-valine [extracellular space] → Sodium [cytosol] + L-valine [cytosol] | several | - | 869312.3.1978_27.peg | -
XANt2: xanthine transport in via proton symport | proton [extracellular space] + Xanthine [extracellular space] → proton [cytosol] + Xanthine [cytosol] | several | - | 869312.3.867.peg | -
XYLabc: D-xylose transport via ABC system | ATP [cytosol] + Water [cytosol] + aldehydo-D-xylose [extracellular space] → ADP [cytosol] + proton [cytosol] + hydrogenphosphate [cytosol] + aldehydo-D-xylose [cytosol] | several | - | - | -
r1421: Free Diffusion | formaldehyde [extracellular space] ⇌ formaldehyde [cytosol] | several | - | - | -
r2137: Major Facilitator(MFS) TCDB:2.A.1.14.6 | Chloride [extracellular space] ⇌ Chloride [cytosol] | several | - | - | -
t7ACZP: 7-Aminoclonazepam transport, reversible, hypothetical reaction | 7-Aminoclonazepam [extracellular space] ⇌ 7-Aminoclonazepam [cytosol] | several | - | - | -
tANZP: 7-Amino Nitrozepam transport, reversible, hypothetical reaction | 7-Amino Nitrozepam [extracellular space] ⇌ 7-Amino Nitrozepam [cytosol] | several | - | - | -
tCAP: Chloramphenicol transport, reversible, hypothetical reaction | Chloramphenicol [extracellular space] ⇌ Chloramphenicol [cytosol] | several | - | - | -
tCZP: Clonazepam transport, reversible, hypothetical reaction | Clonazepam [extracellular space] ⇌ Clonazepam [cytosol] | several | - | - | -
tNCAP: Nitrosochloramphenicol transport, reversible, hypothetical reaction | Nitrosochloramphenicol [extracellular space] ⇌ Nitrosochloramphenicol [cytosol] | several | - | - | -
tNZP: Nitrazepam transport, reversible, hypothetical reaction | Nitrazepam, Benzalin, Neozepam [extracellular space] ⇌ Nitrazepam, Benzalin, Neozepam [cytosol] | several | - | - | -
Cuabc: Copper transport via ABC system | ATP [cytosol] + Cu2+ [extracellular space] + Water [cytosol] → ADP [cytosol] + Cu2+ [cytosol] + proton [cytosol] + hydrogenphosphate [cytosol] | several | 3.6.3.4 | SPN033038_RS05820 or SPN033038_RS09855 | -
Cut1: Copper export via ATPase | ATP [cytosol] + Cu2+ [cytosol] + Water [cytosol] → ADP [cytosol] + Cu2+ [extracellular space] + proton [cytosol] + hydrogenphosphate [cytosol] | several | 3.6.3, 3.6.3.4 | SPN033038_RS05820 or SPN033038_RS09855 | -
MG2abc: magnesium transport via ABC system | ATP [cytosol] + Water [cytosol] + magnesium [extracellular space] → ADP [cytosol] + proton [cytosol] + magnesium [cytosol] + hydrogenphosphate [cytosol] | several | 3.6.3.2 | - | -
MGt5: magnesium transport in/out via permease (no H+) | magnesium [cytosol] ⇌ magnesium [extracellular space] | several | - | SPN033038_RS03485 or SPN033038_RS07250 | -